One subsystem of CFT073 (PaulineGHG/aucomana), a genome-scale metabolic model of an organism or community that the file does not name: 4 reactions and 4 genes.

reaction | equation | compartment | EC | gene rule | PMID
Probable crotonobetaine/carnitine-CoA ligase | CoA + L-carnitine + ATP => (R)-carnitinyl-CoA + AMP + diphosphate | cytosol | - | c0046 | -
Carnitinyl-CoA dehydratase | (R)-carnitinyl-CoA <=> H2O + crotonobetainyl-CoA | cytosol | - | c0045 | -
Crotonobetainyl-CoA dehydrogenase | crotonobetainyl-CoA + a reduced electron-transfer flavoprotein => γ-butyrobetainyl-CoA + an oxidized electron-transfer flavoprotein + H+ | cytosol | - | c0048 | -
Crotonobetainyl-CoA:carnitine CoA-transferase | γ-butyrobetainyl-CoA + L-carnitine => γ-butyrobetaine + (R)-carnitinyl-CoA | cytosol | - | c0047 | -

Genes: c0045, c0048, c0046, c0047

Subsystem: L-carnitine degradation I